1950427.0 (lanl/friendlyNets): Folate biosynthesis
Organism: Bacteroidales bacterium UBA1745
13 reactions and 11 genes.
The model file names no subsystems; reactions are grouped by the subsystem or pathway that their identifiers have in BiGG, VMH, KEGG or MetaCyc, so a group may be only a fragment of its pathway.

- Dihydrobiopterin + NADH + H+ <=> Tetrahydrobiopterin + NAD in the cytosol. 5,6,7,8-tetrahydrobiopterin:NAD+ oxidoreductase (EC 1.5.1.34, 1.6.99.7), encoded by MDA3823932.1.
- NADPH + H+ + Dihydrobiopterin <=> NADP + Tetrahydrobiopterin in the cytosol. 5,6,7,8-tetrahydrobiopterin:NADP+ oxidoreductase (EC 1.5.1.34), encoded by MDA3823932.1.
- L-Glutamine + Chorismate <=> ADC + L-Glutamate in the cytosol. chorismate:L-glutamine aminotransferase (EC 2.6.1.85), encoded by MDA3824210.1.
- H2O + GTP => Formamidopyrimidine nucleoside triphosphate in the cytosol. GTP 8,9-hydrolase (EC 3.5.4.16), encoded by MDA3822970.1.
- Formamidopyrimidine nucleoside triphosphate + H2O <=> 2,5-Diaminopyrimidine nucleoside triphosphate + Formate + H+ in the cytosol. formamidopyrimidine nucleoside triphosphate amidohydrolase (EC 3.5.4.16), encoded by MDA3822970.1.
- 2,5-Diaminopyrimidine nucleoside triphosphate <=> 2,5-Diamino-6-(5'-triphosphoryl-3',4'-trihydroxy-2'-oxopentyl)- amino-4-oxopyrimidine in the cytosol. 2,5-Diaminopyrimidine nucleoside triphosphate mutase (EC 3.5.4.16), encoded by MDA3822970.1 or MDA3822086.1.
- 2,5-Diamino-6-(5'-triphosphoryl-3',4'-trihydroxy-2'-oxopentyl)- amino-4-oxopyrimidine => 7,8-Dihydroneopterin 3'-triphosphate + H2O in the cytosol. 2-Amino-4-hydroxy-6-(erythro-1,2,3-trihydroxypropyl) dihydropteridine triphosphate hydrolase (EC 3.5.4.16), encoded by MDA3822970.1 or MDA3823194.1.
- 7,8-Dihydroneopterin 3'-triphosphate <=> 6-Pyruvoyltetrahydropterin + Triphosphate in the cytosol. 2-amino-4-hydroxy-6-(erythro-1,2,3-trihydroxypropyl) dihydropteridine triphosphate lyase (EC 4.2.3.12), encoded by MDA3822946.1.
- 3 H2O + 7,8-Dihydroneopterin 3'-triphosphate => 3 Phosphate + 3 H+ + Dihydroneopterin in the cytosol. 2-Amino-4-hydroxy-6-(erythro-1,2,3-trihydroxypropyl) dihydropteridine triphosphate phosphohydrolase (alkaline optimum) (EC 3.1.3.1), encoded by MDA3821247.1 or MDA3823014.1.
- Dihydroneopterin <=> Glycolaldehyde + 6-hydroxymethyl dihydropterin in the cytosol. 2-amino-4-hydroxy-6-(D-erythro-1,2,3-trihydroxypropyl)-7,8-dihydropteridine glycolaldehyde-lyase (EC 4.1.2.25), encoded by MDA3821594.1.
- ATP + 6-hydroxymethyl dihydropterin => AMP + H+ + 2-Amino-4-hydroxy-6-hydroxymethyl-7-8-dihydropteridinediphosphate in the cytosol. ATP:2-amino-4-hydroxy-6-hydroxymethyl-7,8-dihydropteridine 6'-pyrophosphotransferase (EC 2.7.6.3), encoded by MDA3822023.1.
- ABEE + 2-Amino-4-hydroxy-6-hydroxymethyl-7-8-dihydropteridinediphosphate => PPi + H+ + Dihydropteroate in the cytosol. 2-amino-4-hydroxy-6-hydroxymethyl-7,8-dihydropteridine-diphosphate:4-aminobenzoate 2-amino-4-hydroxydihydropteridine-6-methenyltransferase (EC 2.5.1.15), encoded by MDA3822023.1 or MDA3822858.1.
- ABEE + 6-hydroxymethyl dihydropterin <=> H2O + Dihydropteroate in the cytosol. 2-amino-4-hydroxy-6-hydroxymethyl-7,8-dihydropteridine:4-aminobenzoate 2-amino-4-hydroxydihydropteridine-6-methenyltransferase (EC 2.5.1.15), encoded by MDA3822023.1 or MDA3822858.1.

Genes: MDA3822023.1, MDA3822858.1, MDA3821594.1, MDA3822970.1, MDA3823194.1, MDA3822086.1, MDA3822946.1, MDA3821247.1, MDA3823014.1, MDA3823932.1, MDA3824210.1